Path2Models BMID000000142427: Arginine and proline metabolism
Organism: Azotobacter vinelandii CA
47 reactions and 46 genes.
The model assigns no subsystems; reactions are grouped by the KEGG pathway of their KEGG reaction, so a group may be only a fragment of its pathway. Arrows are two-way because the pipeline did not curate directions.

1. Urea amidohydrolase (MNXR5297_i), EC 3.5.1.5
   2 H(+) + urea + H2O <-> CO(2) + 2 NH4(+)  (intracellular)
   Genes: AvCA_09880 or AvCA_09890 or AvCA_09900

2. S-adenosyl-L-methionine carboxy-lyase [(5-deoxy-5-adenosyl)(3-aminopropyl)methylsulfonium-forming] (MNXR484_i), EC 4.1.1.50
   H(+) + S-adenosyl-L-methionine <-> CO(2) + S-adenosylmethioninaminium  (intracellular)
   Genes: AvCA_46080

3. S-adenosylmethioninamine:putrescine 3-aminopropyltransferase (MNXR4892_i), EC 2.5.1.16
   H(+) + spermidine(3+) + 5'-S-methyl-5'-thioadenosine <-> putrescine + S-adenosylmethioninaminium  (intracellular)
   Genes: AvCA_23820

4. S-adenosylmethioninamine:spermidine 3-aminopropyltransferase (MNXR4895_i), EC 2.5.1.16, 2.5.1.22
   H(+) + 5'-S-methyl-5'-thioadenosine + spermine(4+) <-> spermidine(3+) + S-adenosylmethioninaminium  (intracellular)
   Genes: AvCA_23820

5. N-Carbamoylputrescine amidohydrolase (MNXR6619_i), EC 3.5.1.53
   2 H(+) + N-carbamoylputrescinium(1+) + H2O <-> putrescine + CO(2) + NH4(+)  (intracellular)
   Genes: AvCA_48890

6. L-arginine carboxy-lyase (agmatine-forming) (MNXR778_i), EC 4.1.1.19
   H(+) + L-argininium(1+) <-> CO(2) + agmatinium(2+)  (intracellular)
   Genes: AvCA_07050 or AvCA_29580

7. Agmatine iminohydrolase (MNXR6639_i), EC 3.5.3.12
   H2O + agmatinium(2+) <-> N-carbamoylputrescinium(1+) + NH4(+)  (intracellular)
   Genes: AvCA_48900

8. L-glutamate:NAD+ oxidoreductase (deaminating) (MNXR32818_i), EC 1.4.1.2, 1.4.1.3, 1.4.1.4
   H2O + NAD(+) + L-glutamate <-> H(+) + NADH(2-) + NH4(+) + 2-oxoglutarate  (intracellular)
   Genes: AvCA_18860 or AvCA_21440 or AvCA_45200 or AvCA_45210

9. N2-Acetyl-L-ornithine:2-oxoglutarate aminotransferase (MNXR30610_i), EC 2.6.1.11
   2-oxoglutarate + N(2)-acetyl-L-ornithine zwitterion <-> 2-acetamido-5-oxopentanoate + L-glutamate  (intracellular)
   Genes: AvCA_04730 or AvCA_34500

10. N-acetyl-L-glutamate-5-semialdehyde:NADP+ 5-oxidoreductase (phosphrylating) (MNXR571_i), EC 1.2.1.38
   H(+) + N-acetyl-L-gamma-glutamyl phosphate(3-) + NADPH <-> 2-acetamido-5-oxopentanoate + NADP(+) + phosphate  (intracellular)
   Genes: AvCA_46040

11. (S)-1-pyrroline-5-carboxylate:NADP+ oxidoreductase (MNXR32829_i), EC 1.5.1.12
   2 H2O + (S)-1-pyrroline-5-carboxylate + NADP(+) <-> H(+) + NADPH + L-glutamate  (intracellular)
   Genes: AvCA_13950

12. L-Glutamate:ammonia ligase (ADP-forming) (MNXR32767_i), EC 6.3.1.2
   H(+) + L-glutamine zwitterion + ADP + phosphate <-> NH4(+) + ATP + L-glutamate  (intracellular)
   Genes: AvCA_34400 or AvCA_45850 or AvCA_48860 or AvCA_48880 or AvCA_07280

13. L-Glutamine amidohydrolase (MNXR32746_i), EC 1.4.1.13, 1.4.7.1, 3.5.1.2, 3.5.1.38, 4.3.3.6, 6.3.5.4, 6.3.5.5
   H2O + L-glutamine zwitterion <-> NH4(+) + L-glutamate  (intracellular)
   Genes: AvCA_07280 or AvCA_34400 or AvCA_45850 or AvCA_48860 or AvCA_48880

14. (S)-1-pyrroline-5-carboxylate:NAD+ oxidoreductase (MNXR32068_i), EC 1.5.1.-, 1.5.1.12
   2 H2O + (S)-1-pyrroline-5-carboxylate + NAD(+) <-> H(+) + NADH(2-) + L-glutamate  (intracellular)
   Genes: AvCA_13950

15. acetyl-CoA:L-glutamate N-acetyltransferase (MNXR30582_i), EC 2.1.4.1, 2.3.1.1
   H(+) + CoA + N-acetyl-L-glutamate(2-) <-> acetyl-CoA(4-) + L-glutamate  (intracellular)
   Genes: AvCA_04920 or AvCA_13350

16. N2-Acetyl-L-ornithine:L-glutamate N-acetyltransferase (MNXR33559_i), EC 2.3.1.35
   L-ornithinium(1+) + N-acetyl-L-glutamate(2-) <-> N(2)-acetyl-L-ornithine zwitterion + L-glutamate  (intracellular)
   Genes: AvCA_13350 or AvCA_04910

17. N2-Acetyl-L-ornithine amidohydrolase (MNXR437_i), EC 3.5.1.14, 3.5.1.16
   H2O + N(2)-acetyl-L-ornithine zwitterion <-> L-ornithinium(1+) + acetate  (intracellular)
   Genes: AvCA_04910 or AvCA_13350

18. Carbamoyl-phosphate:L-ornithine carbamoyltransferase (MNXR3940_i), EC 2.1.3.3
   H(+) + L-citrulline zwitterion + phosphate <-> L-ornithinium(1+) + carbamoyl phosphate(2-)  (intracellular)
   Genes: AvCA_14030

19. L-ornithine carboxy-lyase (putrescine-forming) (MNXR3986_i), EC 4.1.1.17
   H(+) + L-ornithinium(1+) <-> putrescine + CO(2)  (intracellular)
   Genes: AvCA_12320

20. putrescine:pyruvate aminotransferase (MNXR18336_i), EC 2.6.1.-
   putrescine + pyruvate <-> L-alanine zwitterion + 4-ammoniobutanal  (intracellular)
   Genes: AvCA_48850

21. 4-aminobutanal:NAD+ 1-oxidoreductase (MNXR337_i), EC 1.2.1.-, 1.2.1.19, 1.2.1.3
   H2O + 4-ammoniobutanal + NAD(+) <-> 2 H(+) + NADH(2-) + 4-aminobutanoate  (intracellular)
   Genes: AvCA_48030

22. L-Proline:NAD+ 5-oxidoreductase (MNXR4062_i), EC 1.5.1.2, 1.5.99.8
   H(+) + H(+) + NADH(2-) + (S)-1-pyrroline-5-carboxylate <-> L-proline + NAD(+)  (intracellular)
   Genes: AvCA_03070 or AvCA_13950

23. trans-4-Hydroxy-L-proline:NAD+ 5-oxidoreductase (MNXR3011_i), EC 1.5.1.12, 1.5.1.2
   H(+) + H(+) + NADH(2-) + 1-pyrroline-3-hydroxy-5-carboxylate <-> NAD(+) + trans-4-hydroxy-L-proline zwitterion  (intracellular)
   Genes: AvCA_03070

24. trans-4-Hydroxy-L-proline:NADP+ 5-oxidoreductase (MNXR3012_i), EC 1.5.1.12, 1.5.1.2
   H(+) + H(+) + NADPH + 1-pyrroline-3-hydroxy-5-carboxylate <-> NADP(+) + trans-4-hydroxy-L-proline zwitterion  (intracellular)
   Genes: AvCA_03070

25. trans-4-Hydroxy-L-proline:(acceptor) oxidoreductase (MNXR59472_i), EC 1.5.-.-, 1.5.1.12, 1.5.99.8
   H(+) + FADH2 + 1-pyrroline-3-hydroxy-5-carboxylate <-> trans-4-hydroxy-L-proline zwitterion + FAD  (intracellular)
   Genes: AvCA_03070

26. L-Proline:NADP+ 5-oxidoreductase (MNXR55820_i), EC 1.5.1.2
   2 H(+) + (S)-1-pyrroline-5-carboxylate + NADPH <-> L-proline + NADP(+)  (intracellular)
   Genes: AvCA_03070 or AvCA_13950

27. L-1-Pyrroline-3-hydroxy-5-carboxylate:NADP+ oxidoreductase (MNXR26535_i), EC 1.5.1.12
   2 H2O + NADP(+) + 1-pyrroline-3-hydroxy-5-carboxylate <-> H(+) + 4-hydroxy-L-glutamate(1-) + NADPH  (intracellular)
   Genes: AvCA_13950

28. L-1-Pyrroline-3-hydroxy-5-carboxylate:NAD+ oxidoreductase (MNXR26532_i), EC 1.5.1.-, 1.5.1.12
   2 H2O + NAD(+) + 1-pyrroline-3-hydroxy-5-carboxylate <-> H(+) + NADH(2-) + 4-hydroxy-L-glutamate(1-)  (intracellular)
   Genes: AvCA_13950

29. L-erythro-4-Hydroxyglutamate:NAD+ oxidoreductase (MNXR54919_i), EC 1.5.1.12, 1.5.99.8
   H2O + L-4-hydroxyglutamate semialdehyde + NAD(+) <-> 2 H(+) + NADH(2-) + 4-hydroxy-L-glutamate(1-)  (intracellular)
   Genes: AvCA_13950

30. L-erythro-4-hydroxyglutamate:2-oxoglutarate aminotransferase (MNXR59766_i), EC 2.6.1.1, 2.6.1.23
   2-oxoglutarate + 4-hydroxy-L-glutamate(1-) <-> L-glutamate + D-4-hydroxy-2-oxoglutarate  (intracellular)
   Genes: AvCA_21440

31. D-4-Hydroxy-2-oxoglutarate glyoxylate-lyase (MNXR56317_i), EC 4.1.1.3, 4.1.2.14, 4.1.3.16
   pyruvate + glyoxylate <-> D-4-hydroxy-2-oxoglutarate  (intracellular)
   Genes: AvCA_15720 or AvCA_27250 or AvCA_34340

32. D-Aspartate:2-oxoglutarate aminotransferase (MNXR59767_i), EC 2.6.1.21
   4-hydroxy-L-glutamate(1-) + oxaloacetate <-> D-4-hydroxy-2-oxoglutarate + D-aspartate(1-)  (intracellular)
   Genes: AvCA_21440

33. L-Glutamate 5-semialdehyde:NAD+ oxidoreductase (MNXR32297_i), EC 1.5.1.12
   H2O + L-glutamic 5-semialdehyde zwitterion + NAD(+) <-> 2 H(+) + NADH(2-) + L-glutamate  (intracellular)
   Genes: AvCA_13950

34. ATP:L-glutamate 5-phosphotransferase (MNXR32778_i), EC 2.7.2.11
   ATP + L-glutamate <-> L-gamma-glutamyl phosphate(2-) + ADP  (intracellular)
   Genes: AvCA_40760

35. L-glutamate-5-semialdehyde:NADP+ 5-oxidoreductase (phosphorylating) (MNXR2454_i), EC 1.2.1.41
   H(+) + L-gamma-glutamyl phosphate(2-) + NADPH <-> L-glutamic 5-semialdehyde zwitterion + NADP(+) + phosphate  (intracellular)
   Genes: AvCA_08350

36. L-Glutamate:NADP+ oxidoreductase (deaminating) (MNXR33333_i), EC 1.4.1.13, 1.4.1.2, 1.4.1.3, 1.4.1.4
   H2O + NADP(+) + L-glutamate <-> H(+) + NH4(+) + 2-oxoglutarate + NADPH  (intracellular)
   Genes: AvCA_18860 or AvCA_21440 or AvCA_45200 or AvCA_45210

37. R07415 (MNXR2613_i), EC 1.4.3.-
   gamma-L-glutamylputrescinium(1+) + H2O + dioxygen <-> gamma-glutamyl-gamma-aminobutyraldehyde + NH4(+) + hydrogen peroxide  (intracellular)
   Genes: AvCA_20380

38. N-Acetylputrescine:oxygen oxidoreductase(deaminating)(flavin-containing) (MNXR55048_i), EC 1.4.3.4
   H(+) + NH4(+) + 4-acetamidobutanal + hydrogen peroxide <-> H(+) + N-acetylputrescinium + H2O + dioxygen  (intracellular)
   Genes: AvCA_03220

39. 4-Guanidinobutanal:NAD+ 1-oxidoreductase (MNXR2580_i), EC 1.2.1.54
   2 H(+) + NADH(2-) + 4-guanidinobutanoic acid zwitterion <-> 4-guanidiniumylbutanal + H2O + NAD(+)  (intracellular)
   Genes: AvCA_48030

40. L-proline:(acceptor) oxidoreductase (MNXR56693_i), EC 1.5.99.8
   H(+) + AH2 + (S)-1-pyrroline-5-carboxylate <-> L-proline + an oxidized electron acceptor  (intracellular)
   Genes: AvCA_13950 or AvCA_03070

41. R00135 (MNXR59113_i), EC 3.4.11.5
   H2O + a peptide <-> L-proline + a peptide  (intracellular)
   Genes: AvCA_45560

42. N-acetyl-L-citrulline amidohydrolase (MNXR8886_i), EC 3.5.1.16, 3.5.1.-
   H2O + N-acetyl-L-citrullinate <-> L-citrulline zwitterion + acetate  (intracellular)
   Genes: AvCA_04910

43. L-Citrulline:L-aspartate ligase (AMP-forming) (MNXR783_i), EC 6.3.4.5
   H(+) + diphosphate(3-) + AMP + (N(omega)-L-arginino)succinate(1-) <-> L-citrulline zwitterion + ATP + L-aspartate(1-)  (intracellular)
   Genes: AvCA_14080

44. ATP:N-acetyl-L-glutamate 5-phosphotransferase (MNXR382_i), EC 2.7.2.8
   ATP + N-acetyl-L-glutamate(2-) <-> N-acetyl-L-gamma-glutamyl phosphate(3-) + ADP  (intracellular)
   Genes: AvCA_02900

45. N-Methylimidazolidine-2,4-dione amidohydrolase (ATP-hydrolysing) (MNXR6117_i), EC 3.5.2.14
   2 H(+) + N-carbamoylsarcosinate + ADP + phosphate <-> N-methylhydantoin + 2 H2O + ATP  (intracellular)
   Genes: AvCA_11390 or AvCA_20910

46. succinyl-CoA:L-arginine N2-succinyltransferase (MNXR879_i), EC 2.3.1.109
   H(+) + CoA + N(2)-(3-carboxylatopropionyl)-L-arginine(1-) <-> L-argininium(1+) + succinyl-CoA(5-)  (intracellular)
   Genes: AvCA_34480 or AvCA_34490

47. 2-(Nomega-L-arginino)succinate arginine-lyase (fumarate-forming) (MNXR782_i), EC 4.3.2.1
   L-argininium(1+) + fumarate(2-) <-> (N(omega)-L-arginino)succinate(1-)  (intracellular)
   Genes: AvCA_47620 or AvCA_49320